One subsystem of SRR22360825_bin.2 (ParkinsonLab/Chicken_microbiome), a genome-scale metabolic model of an organism or community that the file does not name: 5 reactions and 1 gene.

- Glucose-1-phosphate <-> D-glucose-6-phosphate in the cytosol. alpha-D-Glucose 1-phosphate 1,6-phosphomutase (EC 5.4.2.2, 2.7.5.1), no gene assigned.
- Ribose 1-phosphate <-> ribose-5-phosphate in the cytosol. D-Ribose 1,5-phosphomutase (EC 5.4.2.7, 2.7.5.6), encoded by k141_141960_2593_1421.
- alpha-D-Hexose 1-phosphate <-> alpha-D-Hexose 6-phosphate in the cytosol. alpha-D-Hexose 1-phosphate 1,6-phosphomutase (EC 5.4.2.2, 2.7.5.1), no gene assigned.
- Glucose-1-phosphate <-> beta-D-Glucose 6-phosphate in the cytosol. alpha-D-glucose 1,6-phosphomutase (EC 5.4.2.2, 2.7.5.1), no gene assigned.
- Ribose 1-phosphate <-> alpha-D-Ribose 5-phosphate in the cytosol. D-Ribose 1,5-phosphomutase (EC 5.4.2.7, 2.7.5.6), encoded by k141_141960_2593_1421.

Subsystem: dTDP-L-rhamnose biosynthesis